NGO_557 (aimeepotter/Gc_GENRE_2022): Inorganic Ion Transport and Metabolism
Organism: an organism or community that the file does not name
19 reactions and 16 genes.
The model file names no subsystems; reactions are grouped by the subsystem or pathway that their identifiers have in BiGG, VMH, KEGG or MetaCyc, so a group may be only a fragment of its pathway.

1. Cadmium (Cd+2) transport out via proton antiport (periplasm) (CD2t3pp)
   Cadmium [cytosol] + H [periplasm] -> Cadmium [periplasm] + H [cytosol]
   Genes: NGO2127

2. Copper (Cu +1) ABC transporter (periplasm) (CU1abcpp), EC 3.6.3.54
   ATP [cytosol] + Cu [cytosol] + H2O [cytosol] -> ADP [cytosol] + Cu [periplasm] + H [cytosol] + Phosphate [cytosol]
   Genes: NGO0685

3. Cuprous Oxidase (Cu+1) (CU1Opp), EC 1.16.3
   4 Cu + 4 H + O2 -> 4 Cu2 + 2 H2O  (periplasm)
   Genes: NGO1276

4. Copper transport in via permease (no H+) (CU2tpp)
   Cu2 [periplasm] -> Cu2 [cytosol]
   Genes: Orphan

5. Copper (Cu+2) ABC transporter (periplasm) (CU2abcpp), EC 3.6.3, 3.6.3.4
   ATP [cytosol] + Cu2 [cytosol] + H2O [cytosol] -> ADP [cytosol] + Cu2 [periplasm] + H [cytosol] + Phosphate [cytosol]
   Genes: NGO0685 or NGO0579

6. Ferroxidase (FEROpp), EC 1.16.3.1
   4 Fe2 + 4 H + O2 -> 4 Fe3 + 2 H2O  (periplasm)
   Genes: NGO1276

7. Hydrogen sulfide oxidation (H2SO)
   Hydrogen-sulfide + 2 O2 -> 2 H + Sulfate  (cytosol)
   Genes: Orphan

8. Potassium transport in via proton symport (periplasm) (Kt2pp)
   H [periplasm] + potassium [cytosol] -> H [cytosol] + potassium [periplasm]
   Genes: NGO1774 or NGO1154

9. Molybdate transport via ABC system (periplasm) (MOBDabcpp), EC 3.6.3.29
   ATP [cytosol] + H2O [cytosol] + Molybdate-MoO4 [periplasm] -> ADP [cytosol] + H [cytosol] + Molybdate-MoO4 [cytosol] + Phosphate [cytosol]
   Genes: Orphan

10. Nitrious oxide transport (diffusion) (N2Otpp)
   Nitrous-oxide [periplasm] <-> Nitrous-oxide [cytosol]
   Genes: Sgene

11. Ammonia reversible transport (periplasm) (NH4tpp)
   Ammonium [periplasm] <-> Ammonium [cytosol]
   Genes: NGO0198

12. Nickel (+2) transport in via permease (no H+) (NI2tpp)
   H [periplasm] + nickel [cytosol] -> H [cytosol] + nickel [periplasm]
   Genes: Orphan

13. NO transport (diffusion) (NOtpp)
   Nitric-oxide [periplasm] <-> Nitric-oxide [cytosol]
   Genes: Sgene

14. O2 transport via diffusion (periplasm) (O2tpp)
   O2 [periplasm] <-> O2 [cytosol]
   Genes: Sgene

15. Phosphate reversible transport via symport (periplasm) (PIt2rpp)
   H [periplasm] + Phosphate [periplasm] <-> H [cytosol] + Phosphate [cytosol]
   Genes: NGO1581

16. SO2 transport via diffusion (periplasm) (SO2tpp)
   sulfur-dioxide [periplasm] <-> sulfur-dioxide [cytosol]
   Genes: Sgene

17. Sulfate transport via ABC system (periplasm) (SULabcpp), EC 3.6.3.25
   ATP [cytosol] + H2O [cytosol] + Sulfate [periplasm] -> ADP [cytosol] + H [cytosol] + Phosphate [cytosol] + Sulfate [cytosol]
   Genes: NGO0445 and NGO0446 and NGO04615

18. Thiosulfate transport via ABC system (periplasm) (TSULabcpp), EC 3.6.3.25
   ATP [cytosol] + H2O [cytosol] + Thiosulfate [periplasm] -> ADP [cytosol] + H [cytosol] + Phosphate [cytosol] + Thiosulfate [cytosol]
   Genes: NGO0445 and NGO0446 and NGO04615

19. Zinc (Zn+2) ABC transporter, efflux (periplasm) (ZN2abcpp), EC 3.6.3.5
   ATP [cytosol] + H2O [cytosol] + Zinc [periplasm] -> ADP [cytosol] + H [cytosol] + Phosphate [cytosol] + Zinc [cytosol]
   Genes: NGO0168 and NGO0169 and NGO0170